Phosphonate and phosphate metabolism in an organism or community that the file does not name
Subsystem of GCF_964239715.1 (pascalaldo/bigg_models_data), a genome-scale metabolic model of an organism or community that the file does not name. It holds 3 reactions and 4 genes.
The model file names no subsystems; reactions are grouped by the subsystem or pathway that their identifiers have in BiGG, VMH, KEGG or MetaCyc, so a group may be only a fragment of its pathway.

- Phosphonoacetaldehyde + H2O + H+ + Nicotinamide adenine dinucleotide -> Nicotinamide adenine dinucleotide - reduced + Phosphonoacetate in the cytosol. PHHL2, encoded by CLOINNGCF_964239715_07855.
- H2O + Phosphonoacetate <-> Acetate + 3 H+ + Phosphate in the cytosol. PHHL, no gene assigned.
- H2O + Nicotinamide adenine dinucleotide + Phosphonate <-> 3 H+ + Nicotinamide adenine dinucleotide - reduced + Phosphate in the cytosol. PHNO, encoded by CLOINNGCF_964239715_05595 or CLOINNGCF_964239715_05605 or CLOINNGCF_964239715_05610.

Genes: CLOINNGCF_964239715_07855, CLOINNGCF_964239715_05595, CLOINNGCF_964239715_05605, CLOINNGCF_964239715_05610